One subsystem of AGORA2 Staphylococcus aureus M1394, a genome-scale metabolic model of Staphylococcus aureus M1394, version 2.01: 3 reactions and 1 gene.

1. salicylate,NADH:oxygen oxidoreductase, EC 1.14.13.1
   4-Hydroxymethylsalicylate + 2 proton + Nicotinamide adenine dinucleotide - reduced + O2 -> 4-Hydroxymethylcatechol + Carbon dioxide + Water + Nicotinamide adenine dinucleotide  (cytosol)
   Genes: U93_RS06190

2. salicylate,NADH:oxygen oxidoreductase, EC 1.14.13.1
   2 proton + m-Cresotic acid + Nicotinamide adenine dinucleotide - reduced + O2 -> 4-Methylcatechol + Carbon dioxide + Water + Nicotinamide adenine dinucleotide  (cytosol)
   Genes: U93_RS06190

3. salicylate,NADH:oxygen oxidoreductase, EC 1.14.13.1
   3-Methylsalicylate + 2 proton + Nicotinamide adenine dinucleotide - reduced + O2 -> 3-Methylcatechol + Carbon dioxide + Water + Nicotinamide adenine dinucleotide  (cytosol)
   Genes: U93_RS06190

Subsystem: Naphthalene degradation